ecYeastGEM_LpH (SysBioChalmers/workshops): Other types of O-glycan biosynthesis
Organism: Saccharomyces cerevisiae S288C
14 reactions and 13 genes.

1. alpha 1,2-mannosyltransferase (arm) (arm_r_0192)
   beta-D-mannosyldiacetylchitobiosyldiphosphodolichol + GDP-alpha-D-mannose => pmet_r_0192  (Golgi)
   Genes: KTR4 [YBR199W] or KTR3 [YBR205W] or KRE2 [YDR483W] or YUR1 [YJL139C] or KTR2 [YKR061W] or KTR5 [YNL029C] or KTR1 [YOR099W] or KTR6 [YPL053C]

2. alpha 1,2-mannosyltransferase (No1) (r_0192No1)
   pmet_r_0192 [Golgi] + 3.9179e-06 prot_P38131 [cytoplasm] => alpha-D-mannosyl-beta-D-mannosyldiacetylchitobiosyldiphosphodolichol [Golgi] + GDP [Golgi] + H+ [Golgi]
   Genes: KTR4 [YBR199W]

3. alpha 1,2-mannosyltransferase (No2) (r_0192No2)
   pmet_r_0192 [Golgi] + 3.9179e-06 prot_P38130 [cytoplasm] => alpha-D-mannosyl-beta-D-mannosyldiacetylchitobiosyldiphosphodolichol [Golgi] + GDP [Golgi] + H+ [Golgi]
   Genes: KTR3 [YBR205W]

4. alpha 1,2-mannosyltransferase (No3) (r_0192No3)
   pmet_r_0192 [Golgi] + 3.9179e-06 prot_P27809 [cytoplasm] => alpha-D-mannosyl-beta-D-mannosyldiacetylchitobiosyldiphosphodolichol [Golgi] + GDP [Golgi] + H+ [Golgi]
   Genes: KRE2 [YDR483W]

5. alpha 1,2-mannosyltransferase (No4) (r_0192No4)
   pmet_r_0192 [Golgi] + 3.9179e-06 prot_P26725 [cytoplasm] => alpha-D-mannosyl-beta-D-mannosyldiacetylchitobiosyldiphosphodolichol [Golgi] + GDP [Golgi] + H+ [Golgi]
   Genes: YUR1 [YJL139C]

6. alpha 1,2-mannosyltransferase (No5) (r_0192No5)
   pmet_r_0192 [Golgi] + 3.9179e-06 prot_P33550 [cytoplasm] => alpha-D-mannosyl-beta-D-mannosyldiacetylchitobiosyldiphosphodolichol [Golgi] + GDP [Golgi] + H+ [Golgi]
   Genes: KTR2 [YKR061W]

7. alpha 1,2-mannosyltransferase (No6) (r_0192No6)
   pmet_r_0192 [Golgi] + 3.9179e-06 prot_P53966 [cytoplasm] => alpha-D-mannosyl-beta-D-mannosyldiacetylchitobiosyldiphosphodolichol [Golgi] + GDP [Golgi] + H+ [Golgi]
   Genes: KTR5 [YNL029C]

8. alpha 1,2-mannosyltransferase (No7) (r_0192No7)
   pmet_r_0192 [Golgi] + 3.9179e-06 prot_P27810 [cytoplasm] => alpha-D-mannosyl-beta-D-mannosyldiacetylchitobiosyldiphosphodolichol [Golgi] + GDP [Golgi] + H+ [Golgi]
   Genes: KTR1 [YOR099W]

9. alpha 1,2-mannosyltransferase (No8) (r_0192No8)
   pmet_r_0192 [Golgi] + 3.9179e-06 prot_P54070 [cytoplasm] => alpha-D-mannosyl-beta-D-mannosyldiacetylchitobiosyldiphosphodolichol [Golgi] + GDP [Golgi] + H+ [Golgi]
   Genes: KTR6 [YPL053C]

10. dolichyl-phosphate-mannose--protein mannosyltransferase (arm) (arm_r_0362)
   dolichyl D-mannosyl phosphate => pmet_r_0362  (endoplasmic reticulum)
   Genes: (PMT2 [YAL023C] and PMT1 [YDL095W]) or PMT5 [YDL093W] or PMT4 [YJR143C] or PMT3 [YOR321W]

11. dolichyl-phosphate-mannose--protein mannosyltransferase (No1) (r_0362No1)
   pmet_r_0362 [endoplasmic reticulum] + 0.05176 prot_P31382 [cytoplasm] + 0.05176 prot_P33775 [cytoplasm] => dolichyl phosphate [endoplasmic reticulum] + H+ [endoplasmic reticulum] + mannan [endoplasmic reticulum]
   Genes: PMT2 [YAL023C] and PMT1 [YDL095W]

12. dolichyl-phosphate-mannose--protein mannosyltransferase (No2) (r_0362No2)
   pmet_r_0362 [endoplasmic reticulum] + 3.91788e-06 prot_P52867 [cytoplasm] => dolichyl phosphate [endoplasmic reticulum] + H+ [endoplasmic reticulum] + mannan [endoplasmic reticulum]
   Genes: PMT5 [YDL093W]

13. dolichyl-phosphate-mannose--protein mannosyltransferase (No3) (r_0362No3)
   pmet_r_0362 [endoplasmic reticulum] + 0.05176 prot_P46971 [cytoplasm] => dolichyl phosphate [endoplasmic reticulum] + H+ [endoplasmic reticulum] + mannan [endoplasmic reticulum]
   Genes: PMT4 [YJR143C]

14. dolichyl-phosphate-mannose--protein mannosyltransferase (No4) (r_0362No4)
   pmet_r_0362 [endoplasmic reticulum] + 0.05176 prot_P47190 [cytoplasm] => dolichyl phosphate [endoplasmic reticulum] + H+ [endoplasmic reticulum] + mannan [endoplasmic reticulum]
   Genes: PMT3 [YOR321W]